Arginine and proline metabolism in Bacillus cereus VDM062
Subsystem of AGORA2 Bacillus cereus VDM062, a genome-scale metabolic model of Bacillus cereus VDM062, version 2.01. It holds 46 reactions and 73 genes.

reaction | equation | compartment | EC | gene rule | PMID
5-deoxyadenosine nuclosidase | 5-Deoxyadenosine + Water -> 5-deoxyribose + Adenine | cytosol | - | - | -
N-acetylornithine carbamoyltransferase | N(2)-acetyl-L-ornithine + Carbamoyl phosphate -> N-Acetyl-L-citrulline + hydrogenphosphate | cytosol | 2.1.3.9 | IKS_RS10940 or WP_002190419.1 | -
acetylornithine transaminase | N(2)-acetyl-L-ornithine + 2-Oxoglutarate <-> 2-acetamido-5-oxopentanoate + L-glutamate | cytosol | 2.6.1.11 | 1053250.3.1680_7.peg | -
glutamate 5-kinase | ATP + L-glutamate -> ADP + L-Glutamate 5-phosphate | cytosol | 2.7.2.11 | 1053250.3.2792.peg | -
Glutamate-5-semialdehyde dehydrogenase, reversible | L-Glutamate 5-phosphate + proton + Nicotinamide adenine dinucleotide phosphate - reduced <-> L-Glutamate 5-semialdehyde + Nicotinamide adenine dinucleotide phosphate + hydrogenphosphate | cytosol | 1.2.1.41 | 1053250.3.2793.peg | -
ornithine transacetylase | N(2)-acetyl-L-ornithine + L-glutamate <-> N-acetyl-L-glutamate(2-) + Ornithine | cytosol | 2.3.1.35 | 1053250.3.3495_17.peg | -
acetylglutamate kinase | N-acetyl-L-glutamate(2-) + ATP -> N-acetyl-L-gamma-glutamyl phosphate(3-) + ADP | cytosol | 2.7.2.8 | 1053250.3.1681_19_1.peg | -
L-Arginine:glycine amidinotransferase | 4-Aminobutanoate + L-arginine <-> 4-Guanidinobutanoate + Ornithine | cytosol | - | IKS_RS25050 | -
4-Guanidinobutanoate amidinohydrolase | 4-Guanidinobutanoate + Water <-> 4-Aminobutanoate + Urea | cytosol | - | IKS_RS06560 | -
ornithine cyclodeaminase | Ornithine -> Ammonium + L-proline | cytosol | 4.3.1.12 | 1053250.3.4899.peg | -
L-ProlineNADP+ 5-oxidoreductase | Nicotinamide adenine dinucleotide phosphate + L-proline <-> 1-Pyrroline-5-carboxylate + 2 proton + Nicotinamide adenine dinucleotide phosphate - reduced | cytosol | 1.5.1.2 | (IKS_RS08405 or IKS_RS13825 or WP_002190005.1 or IKS_RS00595 or WP_002124750.1 or WP_002066991.1) or IKS_RS07330 | -
L-Proline,2-oxoglutarate:oxygen oxidoreductase (4-hydroxylating) | 2-Oxoglutarate + O2 + L-proline -> trans-4-hydroxy-L-proline + Carbon dioxide + Succinate | cytosol | 1.14.11.2 | IKS_RS07785 | -
trans-4-Hydroxy-L-proline 2-epimerase | trans-4-hydroxy-L-proline <-> cis-4-Hydroxy-D-proline | cytosol | 5.1.1.8 | IKS_RS14700 | -
cis-4-Hydroxy-D-proline:oxygen oxidoreductase (deaminating) | cis-4-Hydroxy-D-proline + O2 -> 1-Pyrroline-4-hydroxy-2-carboxylate + Hydrogen peroxide + proton | cytosol | 1.4.3.3 | IKS_RS14695 | -
1-Pyrroline-4-hydroxy-2-carboxylate aminohydrolase (decyclizing) | 1-Pyrroline-4-hydroxy-2-carboxylate + Water + proton <-> 2,5-Dioxopentanoate + Ammonium | cytosol | 3.5.4.22 | IKS_RS14710 or IKS_RS08550 | -
Proline dehydrogenase (trans-4-Hydroxy-L-proline) | trans-4-hydroxy-L-proline + Flavin adenine dinucleotide oxidized <-> L-1-Pyrroline-3-hydroxy-5-carboxylate + Flavin adenine dinucleotide reduced + proton | cytosol | 1.5.99.8 | IKS_RS04040 | -
L-ProlineNAD+ 5-Oxidoreductase | Nicotinamide adenine dinucleotide + L-proline -> 1-Pyrroline-5-carboxylate + 2 proton + Nicotinamide adenine dinucleotide - reduced | cytosol | 1.5.1.2, 1.5.99.8 | IKS_RS08405 or IKS_RS13825 or WP_002190005.1 or IKS_RS00595 or WP_002066991.1 or WP_002124750.1 | -
Proline Dehydrogenase | Flavin adenine dinucleotide oxidized + L-proline -> 1-Pyrroline-5-carboxylate + Flavin adenine dinucleotide reduced + proton | cytosol | 1.5.-.-, 1.5.99.8 | IKS_RS04040 | -
proline racemase | L-proline <-> D-proline | cytosol | 5.1.1.4 | (WP_002142093.1 or WP_002166290.1) or IKS_RS14700 | -
ornithine transaminase | 2-Oxoglutarate + Ornithine -> L-Glutamate 5-semialdehyde + L-glutamate | cytosol | 2.6.1.13 | IKS_RS22720 | -
Adenosylmethionine Decarboxylase | S-Adenosyl-L-methionine + proton -> S-Adenosylmethioninamine + Carbon dioxide | cytosol | 4.1.1.50 | IKS_RS06180 or IKS_RS03135 | -
allophanate hydrolase | Allophanate + Water + 3 proton -> 2 Carbon dioxide + 2 Ammonium | cytosol | 3.5.1.54 | IKS_RS13425 and IKS_RS13420 | -
amidase | 4-Guanidinobutanamide + Water -> 4-Guanidinobutanoate + Ammonium | cytosol | 3.5.1.4 | IKS_RS08935 | -
amidase | Water + 2-Phenylacetamide -> Ammonium + phenylacetate | cytosol | 3.5.1.4 | IKS_RS08935 | -
amidase | Acetamide + Water -> Acetate + Ammonium | cytosol | 3.5.1.4 | IKS_RS08935 | -
amidase | Acrylamide + Water -> acrylate + Ammonium | cytosol | 3.5.1.4 | IKS_RS08935 | -
arginine decarboxylase | L-arginine + proton -> agmatinium(2+) + Carbon dioxide | cytosol | 4.1.1.19 | IKS_RS09295 or WP_002142966.1 or WP_002192208.1 | -
Agmantine deiminase | agmatinium(2+) + Water -> N-Carbamoylputrescine + Ammonium | cytosol | 3.5.3.12 | WP_002190303.1 or WP_002192747.1 | -
agmatinase | agmatinium(2+) + Water -> Putrescine + Urea | cytosol | 3.5.3.11 | WP_002016350.1 or IKS_RS02215 | -
Spermidine:putrescine 4-aminobutyltransferase | Putrescine + Spermidine <-> trimethylenediaminium + Homospermidine | cytosol | - | (IKS_RS07685 or WP_002015129.1) or WP_002068601.1 | -
Putrescine:putrescine 4-aminobutyltransferase (ammonia-forming) | 2 Putrescine <-> Homospermidine + Ammonium | cytosol | - | IKS_RS07685 or WP_002015129.1 | -
Putrescine Transaminase | 2-Oxoglutarate + Putrescine -> 4-Aminobutanal + L-glutamate | cytosol | 2.6.1.29 | IKS_RS21695 or WP_002188891.1 | -
Creatinine iminohydrolase | creatinine + Water + proton <-> N-Methylhydantoin + Ammonium | cytosol | - | IKS_RS08540 | -
L-Erythro-4-Hydroxyglutamate:2-Oxoglutarate Aminotransferase | 2-Oxoglutarate + erythro-4-hydroxy-L-glutamate(1-) -> 4-hydroxy-2-oxoglutarate(2-) + L-glutamate | cytosol | 2.6.1.1 | IKS_RS18795 or IKS_RS27520 or WP_002193190.1 or IKS_RS20765 or IKS_RS10510 or IKS_RS13590 or IKS_RS10595 | -
gamma-glutamyl-gamma aminobutyric acid dehydrogenase | gamma-glutamyl-gamma-butyraldehyde + Water + Nicotinamide adenine dinucleotide phosphate <-> gamma-glutamyl-gamma aminobutyric acid + 2 proton + Nicotinamide adenine dinucleotide phosphate - reduced | cytosol | 1.2.1.- | IKS_RS10350 or WP_002014577.1 or WP_002189587.1 or IKS_RS16630 | -
gamma-glutamyl-gamma-aminobutyric acid hydrolase | gamma-glutamyl-gamma aminobutyric acid + Water -> 4-Aminobutanoate + L-glutamate | cytosol | 3.5.1.94 | WP_002190902.1 | -
Gamma-glutamyl-gamma aminobutyric acid dehydrogenase, NAD | gamma-glutamyl-gamma-butyraldehyde + Water + Nicotinamide adenine dinucleotide <-> gamma-glutamyl-gamma aminobutyric acid + 2 proton + Nicotinamide adenine dinucleotide - reduced | cytosol | 1.2.1.- | WP_002189587.1 or IKS_RS16630 or IKS_RS10350 or WP_002014577.1 | -
S-Adenosyl-L-methionine:[myelin-basic-protein]-arginine N-omega methyltransferase | S-Adenosyl-L-methionine + [Myeline basic protein] L-arginine <-> S-Adenosyl-L-homocysteine + proton + [Myeline basic protein] N(omega)-methyl-L-arginine | cytosol | - | WP_002034031.1 | -
methylthioadenosine nucleosidase | 5-Methylthioadenosine + Water -> 5-Methylthio-D-ribose + Adenine | cytosol | 3.2.2.16 | (IKS_RS14525 or IKS_RS07125 or IKS_RS15935 or WP_002190177.1 or IKS_RS14520) and (IKS_RS14525 or IKS_RS07125 or IKS_RS14520 or WP_002189680.1 or IKS_RS15935) | -
5-methylthioribose kinase | 5-Methylthio-D-ribose + ATP -> 5-Methylthio-5-deoxy-D-ribose 1-phosphate + ADP + proton | cytosol | 2.7.1.100 | (IKS_RS26450 or IKS_RS08940) or WP_002124934.1 | -
5-Methylthioribose-1-Phosphate Isomerase | 5-Methylthio-5-deoxy-D-ribose 1-phosphate <-> 5-Methylthio-5-deoxy-D-ribulose 1-phosphate | cytosol | 5.3.1.23 | IKS_RS08945 or IKS_RS26445 | -
5-Methylthio-5-Deoxy-D-Ribulose 1-Phosphate Dehydratase | 5-Methylthio-5-deoxy-D-ribulose 1-phosphate -> 2,3-diketo-5-methylthio-1-phosphopentane + Water | cytosol | 4.2.1.109 | IKS_RS08915 | -
Nitric Oxide Synthase (Intermediate Forming) | L-arginine + proton + Nicotinamide adenine dinucleotide phosphate - reduced + O2 -> Water + Nicotinamide adenine dinucleotide phosphate + N-(omega)-Hydroxyarginine | cytosol | 1.14.13.39 | IKS_RS01860 or WP_002089906.1 | -
N-(omega)-Hydroxyarginine,NADPH:oxygen oxidoreductase (nitric-oxide-forming) | Nicotinamide adenine dinucleotide phosphate - reduced + 2 N-(omega)-Hydroxyarginine + 2 O2 -> 2 L-citrulline + 2 Water + proton + Nicotinamide adenine dinucleotide phosphate + 2 Nitric oxide | cytosol | 1.14.13.165 | WP_002089906.1 or IKS_RS01860 | -
Spermidine acetyltransferase | Acetyl-CoA + Spermidine -> N(1)-acetylspermidinium(2+) + Coenzyme A + proton | cytosol | 2.3.1.57 | WP_002192318.1 or IKS_RS03710 | -
Spermidine acetyltransferase (N8) | Acetyl-CoA + Spermidine -> Coenzyme A + proton + N(8)-acetylspermidinium(2+) | cytosol | 2.3.1.57, 2.6.1.29 | IKS_RS03710 or WP_002192318.1 | -

Genes: IKS_RS14710, IKS_RS08550, IKS_RS06560, IKS_RS14700, IKS_RS14695, 1053250.3.1681_19_1.peg, IKS_RS10940, WP_002190419.1, 1053250.3.1680_7.peg, IKS_RS06180, IKS_RS03135, WP_002190303.1, WP_002192747.1, WP_002016350.1, IKS_RS02215, IKS_RS13425, IKS_RS13420, IKS_RS08935, IKS_RS25050, IKS_RS09295, WP_002142966.1, WP_002192208.1, IKS_RS08540, IKS_RS18795, IKS_RS27520, WP_002193190.1, IKS_RS20765, IKS_RS10510, IKS_RS13590, IKS_RS10595, 1053250.3.2793.peg, IKS_RS10350, WP_002014577.1, WP_002189587.1, IKS_RS16630, WP_002190902.1, 1053250.3.2792.peg, WP_002034031.1, IKS_RS08915, IKS_RS14525, IKS_RS07125, IKS_RS15935, WP_002190177.1, IKS_RS14520, WP_002189680.1, IKS_RS08945, IKS_RS26445, IKS_RS26450, IKS_RS08940, WP_002124934.1, IKS_RS01860, WP_002089906.1, 1053250.3.4899.peg, IKS_RS22720, 1053250.3.3495_17.peg, IKS_RS08405, IKS_RS13825, WP_002190005.1, IKS_RS00595, WP_002124750.1, WP_002066991.1, IKS_RS07330, IKS_RS07785, IKS_RS04040, WP_002142093.1, WP_002166290.1, IKS_RS07685, WP_002015129.1, WP_002068601.1, IKS_RS21695, WP_002188891.1, WP_002192318.1, IKS_RS03710